pyruvate fermentation to propanoate I in an organism or community that the file does not name
Subsystem of protein (wtscott31/megasphaera-mjr8396c-gem), a genome-scale metabolic model of an organism or community that the file does not name. It holds 9 reactions and 2 genes.

reaction | equation | compartment | EC | gene rule | PMID
(S)-2-Methyl-3-oxopropanoyl-CoA:pyruvate carboxyltransferase | Pyruvate + D-methylmalonyl-CoA ⇌ Oxaloacetate + Propionyl-CoA | cytosol | 2.1.3.1 | WP_370866488.1 | -
(S)-malate hydro-lyase (fumarate-forming) | L-Malate ⇌ H2O + Fumarate | cytosol | 4.2.1.2 | - | -
fumarate reductase | Fumarate + Menaquinol 8 → Succinate + Menaquinone 8 | cytosol | 1.3.5.1 | WP_038444315.1 | -
fumarate reductase complex (i.e. FRD, involved in anaerobic respiration, repressed in aerobic respiration) | Succinate + Ubiquinone-8 → Fumarate + Ubiquinol-8 | cytosol | 1.3.5.1 | WP_038444315.1 | -
fumarate reductase | Fumarate + 2-Demethylmenaquinol 8 → Succinate + 2-Demethylmenaquinone 8 | cytosol | 1.3.5.1 | WP_038444315.1 | -
Succinic dehydrogenase | Succinate + Ubiquinone-6 → Fumarate + Ubiquinol-6 | cytosol | 1.3.5.1 | WP_038444315.1 | -
fumarate reductase | Fumarate + Menaquinol6 → Succinate + Menaquinone6 | cytosol | 1.3.5.1 | WP_038444315.1 | -
succinate dehydrogenase (menaquinol 7:0 proton) | Fumarate [cytosol] + mql7 [extracellular space] ⇌ Succinate [cytosol] + Menaquinone 7 [extracellular space] | several | 1.3.5.1 | WP_038444315.1 | -
succinate dehydrogenase (methylmenaquinol 7: 0proton) | Fumarate [cytosol] + methymenaquinol 7 [extracellular space] → Succinate [cytosol] + methylmenaquinone 7 [extracellular space] | several | 1.3.5.1 | WP_038444315.1 | -

Genes: WP_370866488.1, WP_038444315.1